Oxidative Phosphorylation in an organism or community that the file does not name
Subsystem of LF_bin_15_pep (JianfengLiu1/Biohydrogen_GEMs_iMeta), a genome-scale metabolic model of an organism or community that the file does not name. It holds 15 reactions and 12 genes.
The model file names no subsystems; reactions are grouped by the subsystem or pathway that their identifiers have in BiGG, VMH, KEGG or MetaCyc, so a group may be only a fragment of its pathway.

1. Cytochrome oxidase bo3 (ubiquinol-8: 4 protons) (periplasm) (CYTBO3_4pp)
   4 H+ [cytosol] + 0.5 O2 [cytosol] + Ubiquinol-8 [cytosol] -> H2O [cytosol] + 4 H+ [periplasm] + Ubiquinone-8 [cytosol]
   MetaNetX MNXR97036

2. Formate dehydrogenase (quinone-8) (periplasm) (FDH4pp)
   Formate [periplasm] + 2 H+ [cytosol] + Ubiquinone-8 [cytosol] -> CO2 [periplasm] + H+ [periplasm] + Ubiquinol-8 [cytosol]
   Genes: LF_bin_15_GM002075
   Rhea 29075, 29076; MetaNetX MNXR99478

3. Formate Dehydrogenase (menaquinone-8) (periplasm) (FDH5pp)
   Formate [periplasm] + 2 H+ [cytosol] + Menaquinone 8 [cytosol] -> CO2 [periplasm] + H+ [periplasm] + Menaquinol 8 [cytosol]
   Genes: LF_bin_15_GM002075
   MetaNetX MNXR99480

4. Hydrogenase (ubiquinone-8: 2 protons) (periplasm) (HYD1pp)
   Hydrogen [cytosol] + 2 H+ [cytosol] + Ubiquinone-8 [cytosol] -> 2 H+ [periplasm] + Ubiquinol-8 [cytosol]
   Genes: LF_bin_15_GM001292
   Rhea 29059, 29060; MetaNetX MNXR100753

5. Hydrogenase (menaquinone8: 2 protons) (periplasm) (HYD2pp)
   Hydrogen [cytosol] + 2 H+ [cytosol] + Menaquinone 8 [cytosol] -> 2 H+ [periplasm] + Menaquinol 8 [cytosol]
   Genes: LF_bin_15_GM001292
   Rhea 29051, 29052; MetaNetX MNXR100754

6. Hydrogenase (Demethylmenaquinone-8: 2 protons) (periplasm) (HYD3pp), EC 1.18.99.1
   2-Demethylmenaquinone 8 [cytosol] + Hydrogen [cytosol] + 2 H+ [cytosol] -> 2-Demethylmenaquinol 8 [cytosol] + 2 H+ [periplasm]
   Genes: LF_bin_15_GM001292
   MetaNetX MNXR100755

7. L-Lactate dehydrogenase (ubiquinone) (L_LACD2), EC 1.1.2.3
   L-Lactate + Ubiquinone-8 -> Pyruvate + Ubiquinol-8  (cytosol)
   Genes: LF_bin_15_GM001974
   MetaNetX MNXR101273

8. L-Lactate dehydrogenase (menaquinone) (L_LACD3), EC 1.1.2.3
   L-Lactate + Menaquinone 8 -> Menaquinol 8 + Pyruvate  (cytosol)
   Genes: LF_bin_15_GM001974
   MetaNetX MNXR101275

9. NADPH Quinone Reductase (Menaquinone-8) (NADPHQR3)
   H+ + Menaquinone 8 + NADPH -> Menaquinol 8 + NADP+  (cytosol)
   Genes: LF_bin_15_GM000474 and LF_bin_15_GM001334
   Rhea 29115, 29116; MetaNetX MNXR101892

10. Nitrite Reductase (NADH) (NTRIR2x), EC 1.7.1.15, 1.7.1.4
   5 H+ + 3 NADH + Nitrite -> 2 H2O + 3 NAD+ + Ammonium  (cytosol)
   Genes: LF_bin_15_GM000105 or LF_bin_15_GM000373
   Rhea 24628, 24629; KEGG R00787; MetaNetX MNXR102062

11. Succinate dehyrdogenase (SUCD4)
   FADH2 + Ubiquinone-8 -> FAD + Ubiquinol-8  (cytosol)
   Genes: LF_bin_15_GM002086
   MetaNetX MNXR104630

12. Succinate dehydrogenase (irreversible) (SUCDi)
   Ubiquinone-8 + Succinate -> Fumarate + Ubiquinol-8  (cytosol)
   Genes: LF_bin_15_GM002086 or (LF_bin_15_GM002085 and LF_bin_15_GM002086)
   Rhea 29187, 29188; MetaNetX MNXR99641

13. Thioredoxin reductase (NADPH) (TRDR), EC 1.6.4.5, 1.8.1.9
   H+ + NADPH + Oxidized thioredoxin -> NADP+ + Reduced thioredoxin  (cytosol)
   Genes: LF_bin_15_GM000379 or LF_bin_15_GM001020 or LF_bin_15_GM001552
   KEGG R02016; MetaNetX MNXR104766

14. NADH dehydrogenase (menaquinone-8 & 3 protons) (periplasm) (NADH17pp), EC 1.6.5.3
   4 H+ [cytosol] + Menaquinone 8 [cytosol] + NADH [cytosol] -> 3 H+ [periplasm] + Menaquinol 8 [cytosol] + NAD+ [cytosol]

15. ATP synthase (four protons for one ATP) (periplasm) (ATPS4rpp), EC 3.6.3.14
   ADP [cytosol] + 4 H+ [periplasm] + Phosphate [cytosol] <-> ATP [cytosol] + H2O [cytosol] + 3 H+ [cytosol]

Genes: LF_bin_15_GM002075, LF_bin_15_GM001292, LF_bin_15_GM001974, LF_bin_15_GM000474, LF_bin_15_GM001334, LF_bin_15_GM000105, LF_bin_15_GM000373, LF_bin_15_GM002086, LF_bin_15_GM002085, LF_bin_15_GM000379, LF_bin_15_GM001020, LF_bin_15_GM001552